# Cardiolipin Biosynthesis CL(12:0/12:0/14:1(9Z)/24:1(11Z)) (SMP0005119, PW005917)

Organism: Saccharomyces cerevisiae
Category: Metabolic

## Summary
The biosynthesis of cardiolipin (CL) begins in the endoplasmic reticulum. Glycerone phosphate interacts with an NADPH resulting in the release of NADP and glycerol 3-phosphate. Glycerol 3-phosphate reacts with glycerol-3-phosphate O-acyltransferase resulting in the release of 1-acyl-sn-glycerol 3-phosphate (lysophosphatidic acid or LysoPA). The resulting compound reacts with an acyl-CoA via lysophosphatidate acyltransferase, resulting in the release of a phosphatidic acid (PA or 1,2-diacyl-sn-glycerol 3-phosphate). Phosphatidic acid is transported to the mitochondrial outer membrane. Once in, it gets transported into the mitochondrial inner membrane. The phosphatidic acid reacts with cytidine triphosphate through a phosphatidate cytidyltransferase resulting in the release of a CDP-diacylglycerol (CDP-DG). The resulting compound reacts with a glycerol 3-phosphate through a CDP-diacylglycerol-glycerol-3-phosphate 3-phosphatidyltransferase resulting in the release of cytidine monophosphate and phosphatidylglycerophosphate (PGP). PGP reacts with phosphatidylglycerophosphatase GEP4 resulting in the release of phosphatidylglycerol (PG). PG reacts with a CDP-DG through a cardiolipin synthase resulting in the release of CL and cytidine monophosphate. Cardiolipin remodelling begins with the removal of an acyl chain to form 1-monolysocardiolipin (1-MLCL) via the lipase Cld1p. This is followed by the enzyme Taz1p transferring an acyl chain from a phospholipid (e.g. phosphatidylcholine) to reform cardiolipin.

## Reactions and transport
1. Hydrogen Ion + Glycerone phosphate + NADPH => NADP + Glycerol 3-phosphate
2. (2E)-Hexadecenoyl-CoA + Glycerol 3-phosphate => Coenzyme A + 1-palmitoylglycerol 3-phosphate; catalysed by Glycerol-3-phosphate O-acyltransferase (GPT2, SCT1)
3. Palmityl-CoA + 1-palmitoylglycerol 3-phosphate => Coenzyme A + PA(12:0/12:0); catalysed by oleoyl-CoA: lysophosphatidate acyltransferase (LOA1, ALE1, TGL4, SLC1, TGL5)
4. Transport: PA(12:0/12:0) [Endoplasmic Reticulum] => PA(12:0/12:0) [Mitochondrial Outer Membrane]; transporter: ERMES COMPLEX (MMM1, MDM12, MDM10, MDM34)
5. Transport: PA(12:0/12:0) [Mitochondrial Outer Membrane] => PA(12:0/12:0) [Inner Membrane]; transporter: Ups1/Mdm35p heterodimer (UPS1, MDM35)
6. Cytidine triphosphate + Hydrogen Ion + PA(12:0/12:0) => CDP-DG(12:0/12:0) + Pyrophosphate; catalysed by Phosphatidate cytidylyltransferase (CDS1, TAM41); EC 2.7.7.41
7. CDP-DG(12:0/12:0) + Glycerol 3-phosphate => Cytidine monophosphate + PGP(12:0/12:0) + Hydrogen Ion; catalysed by CDP-diacylglycerol--glycerol-3-phosphate 3-phosphatidyltransferase (PGS1); EC 2.7.8.5
8. Water + PGP(12:0/12:0) => PG(12:0/12:0) + Phosphate; catalysed by Phosphatidylglycerophosphatase GEP4, mitochondrial (GEP4); EC 3.1.3.27
9. PG(12:0/12:0) + CDP-DG(14:1(9Z)/24:1(11Z)) => Cytidine monophosphate + Hydrogen Ion + CL(12:0/12:0/14:1(9Z)/24:1(11Z)); catalysed by Cardiolipin synthase (CMP-forming) (CRD1); EC 2.7.8.41
10. CL(12:0/12:0/14:1(9Z)/24:1(11Z)) => CL(12:0/12:0/14:1(9Z)/24:1(11Z)) (the change is not specified)
11. CL(12:0/12:0/14:1(9Z)/24:1(11Z)) => 1-MLCL(0:0/12:0/12:0/14:1(9Z)); catalysed by lipase Cldp1 (CENPK1137D_3078)
12. 1-MLCL(0:0/12:0/12:0/14:1(9Z)) => 2-MLCL(12:0/12:0/14:1(9Z)/0:0)
13. 2-MLCL(12:0/12:0/14:1(9Z)/0:0) => 2-MLCL(12:0/12:0/14:1(9Z)/0:0) (the change is not specified)
14. 2-MLCL(12:0/12:0/14:1(9Z)/0:0) => CL(12:0/12:0/14:1(9Z)/24:1(11Z)); catalysed by transacylase Taz1p (CENPK1137D_1833)

## Proteins
Glycerol-3-phosphate O-acyltransferase 2 (GPT2, P36148); Glycerol-3-phosphate O-acyltransferase 1 (SCT1, P32784); acyl-CoA:lyso-phospholipid acyltransferase (ALE1, Q08548); Probable 1-acyl-sn-glycerol-3-phosphate acyltransferase (SLC1, P33333); Lipase 4 (TGL4, P36165); Lysophosphatidic acid:oleoyl-CoA acyltransferase 1 (LOA1, Q06508); Lipase 5 (TGL5, Q12043); CDP-diacylglycerol--glycerol-3-phosphate 3-phosphatidyltransferase (PGS1, P25578); Phosphatidate cytidylyltransferase, mitochondrial (TAM41, P53230); Phosphatidylglycerophosphatase GEP4, mitochondrial (GEP4, P38812); Protein UPS1, mitochondrial (UPS1, Q05776); Mitochondrial distribution and morphology protein 34 (MDM34, P53083); Phosphatidate cytidylyltransferase (CDS1, P38221); Mitochondrial distribution and morphology protein 35 (MDM35, O60200); Maintenance of mitochondrial morphology protein 1 (MMM1, P41800); Mitochondrial distribution and morphology protein 10 (MDM10, P18409); Mitochondrial distribution and morphology protein 12 (MDM12, Q92328); Cardiolipin synthase (CMP-forming) (CRD1, Q07560); lipase Cldp1 (CENPK1137D_3078, N1P9W4); transacylase Taz1p (CENPK1137D_1833, N1NWI7)

## Metabolites
(2E)-Hexadecenoyl-CoA; 1-MLCL(0:0/12:0/12:0/14:1(9Z)); 1-palmitoylglycerol 3-phosphate; 2-MLCL(12:0/12:0/14:1(9Z)/0:0); CDP-DG(12:0/12:0); CDP-DG(14:1(9Z)/24:1(11Z)); CL(12:0/12:0/14:1(9Z)/24:1(11Z)); Coenzyme A; Cytidine monophosphate; Cytidine triphosphate; Glycerol 3-phosphate; Glycerone phosphate; Hydrogen Ion; NADP; NADPH; PA(12:0/12:0); PG(12:0/12:0); PGP(12:0/12:0); Palmityl-CoA; Phosphate; Pyrophosphate; Water